One subsystem of AUG25_reduced_model_CF_ZeLa_P6_Bio17 (LewisLabUCSD/iCHO3K), a genome-scale metabolic model of an organism or community that the file does not name: 4 reactions and 4 genes.

reaction | equation | compartment | EC | gene rule | PMID
FAD diphosphatase | h2o + FAD => 2 H+ + fmn c17h19n4o9p + amp c10h12n5o7p | extracellular space | 3.6.1.18, 3.6.1.9 | Enpp1 | -
acid phosphatase (FMN) | h2o + fmn c17h19n4o9p => phosphate + riboflavin c17h20n4o6 | cytosol | 3.1.3.102, 3.1.3.2 | Acp1 | -
riboflavin kinase | atp c10h12n5o13p3 + riboflavin c17h20n4o6 => H+ + adp c10h12n5o10p2 + fmn c17h19n4o9p | cytosol | 2.7.1.26 | Rfk | -
FMN adenylyltransferase | atp c10h12n5o13p3 + H+ + fmn c17h19n4o9p => diphosphate + FAD | cytosol | 2.7.7.2 | Flad1 | -

Subsystem: VITAMIN B2 METABOLISM